AGORA2 Salmonella enterica subsp enterica serovar Enteritidis str CDC 2010K 1810: Starch and sucrose metabolism
Organism: Salmonella enterica subsp enterica serovar Enteritidis str CDC 2010K 1810
20 reactions and 13 genes.

- Maltose + maltotriose → D-glucose + Maltotetraose in the cytosol. Amylomaltase (maltotriose) (EC 2.4.1.25), encoded by SEEE1810_RS25730.
- Water + alpha-Methyl-D-glucoside ⇌ D-glucose + methanol in the cytosol. beta-glucosidase (methyl-alpha-D-glucoside) (EC 3.2.1.21), encoded by SEEE1810_RS42935.
- Water + beta-Methylglucoside ⇌ D-glucose + methanol in the cytosol. beta-glucosidase (EC 3.2.1.21), encoded by SEEE1810_RS42935.
- Maltose + Maltotetraose → D-glucose + maltopentaose in the cytosol. Amylomaltase (maltotetraose) (EC 2.4.1.25), encoded by SEEE1810_RS25730.
- Maltose + maltopentaose → D-glucose + Maltohexaose in the cytosol. Amylomaltase (maltopentaose) (EC 2.4.1.25), encoded by SEEE1810_RS25730.
- Maltose + Maltohexaose → D-glucose + maltoheptaose in the cytosol. Amylomaltase (maltohexaose) (EC 2.4.1.25), encoded by SEEE1810_RS25730.
- maltoheptaose + hydrogenphosphate ⇌ D-Glucose 1-phosphate + Maltohexaose in the cytosol. Maltodextrin phosphorylase (maltoheptaose) (EC 2.4.1.1), encoded by SEEE1810_RS25735.
- CTP + D-Glucose 1-phosphate + proton ⇌ CDPglucose + Diphosphate in the cytosol. Glucose-1-phosphate cytidylyltransferase (EC 2.7.7.33), encoded by SEEE1810_RS29140.
- maltopentaose + hydrogenphosphate ⇌ D-Glucose 1-phosphate + Maltotetraose in the cytosol. Maltodextrin phosphorylase (maltopentaose) (EC 2.4.1.1), encoded by SEEE1810_RS25735.
- Maltohexaose + hydrogenphosphate ⇌ D-Glucose 1-phosphate + maltopentaose in the cytosol. Maltodextrin phosphorylase (maltohexaose) (EC 2.4.1.1), encoded by SEEE1810_RS25735.
- cellobiose + Water → 2 D-glucose in the cytosol. 1,4-beta-D-Glucan glucohydrolase (EC 3.2.1.21), encoded by SEEE1810_RS42935.
- ADP alpha-D-glucoside(2-) → ADP + Glycogen + proton in the cytosol. glycogen synthase (ADPGlc) (EC 2.4.1.21), encoded by SEEE1810_RS25835.
- Glycogen + hydrogenphosphate → D-Glucose 1-phosphate in the cytosol. glycogen phosphorylase, encoded by SEEE1810_RS25735 or SEEE1810_RS25830.
- Water + Maltose → 2 D-glucose in the cytosol. Alpha-Glucosidase (EC 3.2.1.20), encoded by SEEE1810_RS32100.
- Water + Maltose 6-phosphate → D-Glucose 6-phosphate + D-glucose in the cytosol. maltose-6-phosphate hydrolase (EC 3.2.1.122), no gene assigned.
- D-Glucose 6-phosphate + UDPglucose → proton + alpha,alpha-Trehalose 6-phosphate + UDP in the cytosol. alpha,alpha-trehalose-phosphate synthase (UDP-forming) (EC 2.4.1.15), encoded by SEEE1810_RS45070.
- Water + alpha,alpha-Trehalose 6-phosphate → D-Glucose 6-phosphate + D-glucose in the cytosol. trehalose-6-phosphate hydrolase (EC 3.2.1.93), encoded by SEEE1810_RS39700.
- Water + alpha,alpha-Trehalose 6-phosphate → hydrogenphosphate + Trehalose in the cytosol. trehalose-phosphatase (EC 3.1.3.12), encoded by SEEE1810_RS45075.
- Water + Trehalose → 2 D-glucose in the cytosol. Alpha, Alpha-Trehalase (EC 3.2.1.28), encoded by SEEE1810_RS44320 or SEEE1810_RS26165.
- Acetyl-CoA + Maltose ⇌ Acetyl-maltose + Coenzyme A in the cytosol. maltose O-acetyltransferase (EC 2.3.1.79), encoded by SEEE1810_RS32445.

Genes: SEEE1810_RS25730, SEEE1810_RS42935, SEEE1810_RS29140, SEEE1810_RS25735, SEEE1810_RS25830, SEEE1810_RS25835, SEEE1810_RS32100, SEEE1810_RS32445, SEEE1810_RS39700, SEEE1810_RS45075, SEEE1810_RS45070, SEEE1810_RS44320, SEEE1810_RS26165